# Nucleotide excision repair - Marinobacter sp. NP-4(2019)
KEGG pathway manp03420
Organism: Marinobacter sp. NP-4(2019) (Prokaryotes > Bacteria > other Gammaproteobacteria > Marinobacter)
Genes are placed on KEGG's reference pathway by orthology. The organism may not use every step.
Class: Genetic Information Processing > Replication and repair

Nucleotide excision repair (NER) is a mechanism to recognize and repair bulky DNA damage caused by compounds, environmental carcinogens, and exposure to UV-light. In humans hereditary defects in the NER pathway are linked to at least three diseases: xeroderma pigmentosum (XP), Cockayne syndrome (CS), and trichothiodystrophy (TTD). The repair of damaged DNA involves at least 30 polypeptides within two different sub-pathways of NER known as transcription-coupled repair (TCR-NER) and global genome repair (GGR-NER). TCR refers to the expedited repair of lesions located in the actively transcribed strand of genes by RNA polymerase II (RNAP II). In GGR-NER the first step of damage recognition involves XPC-hHR23B complex together with XPE complex (in prokaryotes, uvrAB complex). The following steps of GGR-NER and TCR-NER are similar.

Genes:
EHN06_00170: ATP-dependent DNA helicase [K10844; EC 5.6.2.3]
polA (EHN06_03510): DNA polymerase I [K02335; EC 2.7.7.7]
uvrA (EHN06_04125): excinuclease ABC subunit UvrA [K03701]
uvrB (EHN06_08480): excinuclease ABC subunit UvrB [K03702]
ligA (EHN06_09455): NAD-dependent DNA ligase LigA [K01972; EC 6.5.1.2]
uvrC (EHN06_09580): excinuclease ABC subunit UvrC [K03703]
EHN06_12975: transcription-repair coupling factor [K03723; EC 5.6.2.4]
EHN06_18695: DNA helicase II [K03657; EC 5.6.2.4]
EHN06_18745: ATP-dependent helicase [K03657; EC 5.6.2.4]

Related pathways:
RNA polymerase
